One subsystem of EMBL GEMs Clostridium sartagoforme AAU1, a genome-scale metabolic model of Clostridium sartagoforme AAU1: 81 reactions and 63 genes.
The model file names no subsystems; reactions are grouped by the subsystem or pathway that their identifiers have in BiGG, VMH, KEGG or MetaCyc, so a group may be only a fragment of its pathway.

reaction | equation | compartment | EC | gene rule | PMID
Acyl-carrier protein synthase | Apoprotein + CoA => Acyl carrier protein + H+ + Adenosine 3',5'-bisphosphate | cytosol | 2.7.8.7 | WP_016207509.1 | -
4-amino-4-deoxychorismate synthase | Chorismate + L-Glutamine => 4-amino-4-deoxychorismate + L-Glutamate | cytosol | 2.6.1.85 | WP_016207232.1 and WP_016207234.1 | -
4-aminobenzoate synthase | 4-amino-4-deoxychorismate => 4-Aminobenzoate + H+ + Pyruvate | cytosol | 4.1.3.38 | WP_016206454.1 or WP_016207231.1 | -
1-deoxy-D-xylulose 5-phosphate synthase | Glyceraldehyde 3-phosphate + H+ + Pyruvate => CO2 + 1-deoxy-D-xylulose 5-phosphate | cytosol | 2.2.1.7 | WP_016208660.1 | -
1-deoxy-D-xylulose reductoisomerase | 1-deoxy-D-xylulose 5-phosphate + H+ + NADPH => 2-C-methyl-D-erythritol 4-phosphate + NADP+ | cytosol | 1.1.1.267 | WP_016206334.1 | -
2-C-methyl-D-erythritol 4-phosphate cytidylyltransferase | 2-C-methyl-D-erythritol 4-phosphate + CTP + H+ => 4-(cytidine 5'-diphospho)-2-C-methyl-D-erythritol + Diphosphate | cytosol | 2.7.7.60 | WP_016205918.1 | -
4-(cytidine 5'-diphospho)-2-C-methyl-D-erythritol kinase | 4-(cytidine 5'-diphospho)-2-C-methyl-D-erythritol + ATP => 2-phospho-4-(cytidine 5'-diphospho)-2-C-methyl-D-erythritol + ADP + H+ | cytosol | 2.7.1.148 | WP_016208782.1 | -
2-C-methyl-D-erythritol 2,4-cyclodiphosphate synthase | 2-phospho-4-(cytidine 5'-diphospho)-2-C-methyl-D-erythritol => 2-C-methyl-D-erythritol 2,4-cyclodiphosphate + CMP | cytosol | 4.6.1.12 | WP_016205781.1 | -
2C-methyl-D-erythritol 2,4 cyclodiphosphate dehydratase | 2-C-methyl-D-erythritol 2,4-cyclodiphosphate + NADH => 1-hydroxy-2-methyl-2-(E)-butenyl 4-diphosphate + H2O + NAD+ | cytosol | - | WP_016206332.1 | -
1-hydroxy-2-methyl-2-(E)-butenyl 4-diphosphate reductase (dmpp) | H+ + 1-hydroxy-2-methyl-2-(E)-butenyl 4-diphosphate + NADH => Dimethylallyl diphosphate + H2O + NAD+ | cytosol | 1.17.1.2 | WP_016207671.1 | -
Dimethylallyltranstransferase | Dimethylallyl diphosphate + Isopentenyl diphosphate => Geranyl diphosphate + Diphosphate | cytosol | 2.5.1.1 | WP_016208659.1 | -
Geranyltranstransferase | Geranyl diphosphate + Isopentenyl diphosphate => Farnesyl diphosphate + Diphosphate | cytosol | 2.5.1.10 | WP_016208659.1 | -
Octaprenyl pyrophosphate synthase | Farnesyl diphosphate + 5 Isopentenyl diphosphate => All-trans-Octaprenyl diphosphate + 5 Diphosphate | cytosol | 2.5.1.90 | - | -
1,4-dihydroxy-2-naphthoate octaprenyltransferase | 1,4-Dihydroxy-2-naphthoate + All-trans-Octaprenyl diphosphate => 2-Demethylmenaquinone 8 + CO2 + H+ + Diphosphate | cytosol | - | WP_016205828.1 | -
S-adenosylmethione:2-demethylmenaquinone methyltransferase | 2-Demethylmenaquinone 8 + S-Adenosyl-L-methionine => S-Adenosyl-L-homocysteine + H+ + Menaquinone 8 | cytosol | - | WP_016209099.1 | -
Undecaprenyl diphosphate synthase | Farnesyl diphosphate + 8 Isopentenyl diphosphate => 8 Diphosphate + Undecaprenyl diphosphate | cytosol | 2.5.1, 2.5.1.31, 2.5.1. | WP_016206336.1 | -
Isopentenyl-diphosphate D-isomerase | Isopentenyl diphosphate <=> Dimethylallyl diphosphate | cytosol | 5.3.3.2 | WP_040437048.1 | -
1-hydroxy-2-methyl-2-(E)-butenyl 4-diphosphate reductase (ipdp) | H+ + 1-hydroxy-2-methyl-2-(E)-butenyl 4-diphosphate + NADH => H2O + Isopentenyl diphosphate + NAD+ | cytosol | 1.17.1.2 | WP_016207671.1 | -
Thiazole phosphate synthesis | ATP + L-Cysteine + 1-deoxy-D-xylulose 5-phosphate + L-Tyrosine => 4-Methyl-5-(2-phosphoethyl)-thiazole + L-Alanine + AMP + CO2 + H+ + H2O + Diphosphate + 4-Hydroxy-benzyl alcohol | cytosol | - | WP_016208564.1 or (WP_016206560.1 and WP_016207813.1) | -
Thiamine-phosphate diphosphorylase | 2-Methyl-4-amino-5-hydroxymethylpyrimidine diphosphate + 4-Methyl-5-(2-phosphoethyl)-thiazole + H+ => Diphosphate + Thiamin monophosphate | cytosol | 2.5.1.3 | - | -
Thiamine-phosphate kinase | ATP + Thiamin monophosphate => ADP + Thiamine diphosphate | cytosol | 2.7.4.16 | WP_016206560.1 | -
Dihydrofolate synthase | ATP + Dihydropteroate + L-Glutamate => ADP + 7,8-Dihydrofolate + H+ + Phosphate | cytosol | 6.3.2.17 | WP_016206744.1 | -
Dihydrofolate reductase | 7,8-Dihydrofolate + H+ + NADPH <=> NADP+ + 5,6,7,8-Tetrahydrofolate | cytosol | 1.5.1.3 | WP_016207842.1 | -
Glutamyl-tRNA synthetase | ATP + L-Glutamate + TRNA (Glu) => AMP + L-Glutamyl-tRNA(Glu) + Diphosphate | cytosol | 6.1.1.24 | WP_016206033.1 | -
Glutamyl-tRNA reductase | L-Glutamyl-tRNA(Glu) + H+ + NADPH => L-Glutamate 1-semialdehyde + NADP+ + TRNA (Glu) | cytosol | 1.2.1.70 | WP_016208310.1 | -
Glutamate-1-semialdehyde aminotransferase | L-Glutamate 1-semialdehyde <=> 5-Amino-4-oxopentanoate | cytosol | 5.4.3.8 | WP_016208306.1 | -
Porphobilinogen synthase | 2 5-Amino-4-oxopentanoate => H+ + 2 H2O + Porphobilinogen | cytosol | 4.2.1.24 | WP_016208307.1 | -
Hydroxymethylbilane synthase | H2O + 4 Porphobilinogen => Hydroxymethylbilane + 4 Ammonium | cytosol | 4.3.1.8 | WP_016208308.1 | -
Uroporphyrinogen-III synthase | Hydroxymethylbilane => H2O + Uroporphyrinogen III | cytosol | 4.2.1.75 | - | -
Uroporphyrinogen decarboxylase (uroporphyrinogen III) | 4 H+ + Uroporphyrinogen III => 4 CO2 + Coproporphyrinogen III | cytosol | 4.1.1.37 | - | -
Coproporphyrinogen oxidase (O2 required) | Coproporphyrinogen III + 2 H+ + O2 => 2 CO2 + 2 H2O + Protoporphyrinogen IX | cytosol | 1.3.3.3 | WP_016206399.1 or WP_016208396.1 | -
Protoporphyrinogen oxidase (aerobic) | 1.5 O2 + Protoporphyrinogen IX => 3 H2O + Protoporphyrin | cytosol | 1.3.3.4 | WP_016209117.1 | -
Ferrochelatase | Fe2+ + Protoporphyrin => 2 H+ + Protoheme | cytosol | 4.99.1.1 | - | -
4-amino-2-methyl-5-phosphomethylpyrimidine synthetase | 5-amino-1-(5-phospho-D-ribosyl)imidazole + H2O => 4-Amino-2-methyl-5-phosphomethylpyrimidine + 2 Formate + 4 H+ | cytosol | - | - | -
Phosphomethylpyrimidine kinase | 4-Amino-2-methyl-5-phosphomethylpyrimidine + ATP => 2-Methyl-4-amino-5-hydroxymethylpyrimidine diphosphate + ADP | cytosol | 2.7.4.7 | WP_016208423.1 | -
2-Methyl-4-amino-5-hydroxymethylpyrimidine diphosphatase | 2-Methyl-4-amino-5-hydroxymethylpyrimidine diphosphate + H2O => 4-Amino-2-methyl-5-phosphomethylpyrimidine + H+ + Phosphate | cytosol | - | WP_016206051.1 | -
5-amino-6-(5-phosphoribosylamino)uracil reductase | 5-Amino-6-(5'-phosphoribosylamino)uracil + H+ + NADPH => 5-Amino-6-(5'-phosphoribitylamino)uracil + NADP+ | cytosol | 1.1.1.193 | WP_016207641.1 | -
Pyrimidine phosphatase | 5-Amino-6-(5'-phosphoribitylamino)uracil + H2O => 4-(1-D-Ribitylamino)-5-aminouracil + Phosphate | cytosol | 3.1.3.- | - | -
Riboflavin synthase | 4-(1-D-Ribitylamino)-5-aminouracil + 3,4-dihydroxy-2-butanone 4-phosphate => 6,7-Dimethyl-8-(1-D-ribityl)lumazine + 2 H2O + Phosphate | cytosol | 2.5.1.78 | WP_016207644.1 or (WP_016207642.1 and WP_016207644.1) | -
Riboflavin synthase | 2 6,7-Dimethyl-8-(1-D-ribityl)lumazine => 4-(1-D-Ribitylamino)-5-aminouracil + Riboflavin | cytosol | 2.5.1.9 | WP_016207644.1 or (WP_016207642.1 and WP_016207644.1) | -
Riboflavin kinase | ATP + Riboflavin => ADP + FMN + H+ | cytosol | 2.7.1.26 | WP_016206323.1 | -
FMN adenylyltransferase | ATP + FMN + H+ => FAD + Diphosphate | cytosol | 2.7.7.2 | WP_016206323.1 | -
FMN reductase | FMN + H+ + NADH => Reduced FMN + NAD+ | cytosol | 1.5.1.42 | WP_016205607.1 | -
Cyclic pyranopterin monophosphate synthase | GTP + H2O => Cyclic pyranopterin monophosphate + Diphosphate | cytosol | 4.1.99.18 | (WP_016206757.1 and WP_016206758.1) or (WP_016206757.1 and WP_016207624.1) | -
Molybdopterin synthase | Cyclic pyranopterin monophosphate + Cu2+ + 2 MoaD Protein with thiocarboxylate => 5 H+ + 2 MoaD Protein with carboxylate + Molybdopterin | cytosol | - | - | -
Molybdopterin synthase sulfurylase | ATP + H+ + MoaD Protein with carboxylate => MoaD Protein with bound AMP + Diphosphate | cytosol | - | - | -
MoaD sulfuration (nadh, assumed) | IscS with bound sulfur + MoaD Protein with bound AMP + NADH => AMP + IscS sulfur acceptor protein + MoaD Protein with thiocarboxylate + NAD+ | cytosol | - | - | -
ISC Cysteine desulfuration | L-Cysteine + IscS sulfur acceptor protein => L-Alanine + IscS with bound sulfur | cytosol | - | WP_016206465.1 | -
Molybdopterin adenylyltransferase | ATP + H+ + Molybdopterin => Adenylated molybdopterin + Diphosphate | cytosol | 2.7.7.75 | WP_016206755.1 | -
Bis-molybdenum cofactor synthase | Molybdenum cofactor + Adenylated molybdopterin => AMP + Bis-molybdenum cofactor + Cu2+ | cytosol | - | WP_016206753.1 | -
Bis-molybdopterin guanine dinucleotide synthase (single GDP) | Bis-molybdenum cofactor + GTP + H+ => Bis-molybdopterin mono-guanine dinucleotide + Diphosphate | cytosol | - | WP_016206752.1 or WP_016206754.1 | -
Bis-molybdopterin guanine dinucleotide synthase | Bis-molybdopterin mono-guanine dinucleotide + GTP + H+ => Bis-molybdopterin guanine dinucleotide + Diphosphate | cytosol | - | WP_016206752.1 or WP_016206754.1 | -
Molybdenum cofactor synthase | 2 H+ + Molybdate + Adenylated molybdopterin => AMP + Cu2+ + H2O + Molybdenum cofactor | cytosol | - | WP_016206753.1 | -
3,4-Dihydroxy-2-butanone-4-phosphate synthase | D-Ribulose 5-phosphate => 3,4-dihydroxy-2-butanone 4-phosphate + Formate + H+ | cytosol | 4.1.99.12 | WP_016207643.1 | -
Glutathione oxidoreductase | Oxidized glutathione + H+ + NADPH <=> 2 Reduced glutathione + NADP+ | cytosol | 1.8.1.7 | - | -
GTP cyclohydrolase I | GTP + H2O => 2-Amino-4-hydroxy-6-(erythro-1,2,3-trihydroxypropyl)dihydropteridine triphosphate + Formate + H+ | cytosol | 3.5.4.16 | WP_016207230.1 | -
Dihydroneopterin triphosphate pyrophosphatase | 2-Amino-4-hydroxy-6-(erythro-1,2,3-trihydroxypropyl)dihydropteridine triphosphate + H2O => Dihydroneopterin monophosphate + H+ + Diphosphate | cytosol | 3.6.1.67 | WP_016208992.1 | -
Dihydroneopterin monophosphate dephosphorylase | Dihydroneopterin monophosphate + H2O => Dihydroneopterin + Phosphate | cytosol | 3.6.1.- | WP_016206873.1 or WP_016208992.1 | -
GTP diphosphokinase | ATP + GTP => AMP + Guanosine 3'-diphosphate 5'-triphosphate + H+ | cytosol | 2.7.6.5 | WP_016207713.1 or WP_016208399.1 | -
Guanosine 3'-diphosphate 5'-triphosphate 3'-diphosphatase | Guanosine 3'-diphosphate 5'-triphosphate + H2O => GTP + Diphosphate | cytosol | 3.1.7.2 | - | -
NAD diphosphatase | H2O + NAD+ => AMP + 2 H+ + NMN | cytosol | 3.6.1.9 | WP_016205687.1 or WP_016208078.1 | -
Nicotinamide-nucleotide adenylyltransferase | ATP + H+ + NMN => NAD+ + Diphosphate | cytosol | 2.7.7.18 | - | -
NAD kinase | ATP + NAD+ => ADP + H+ + NADP+ | cytosol | 2.7.1.23 | WP_016208662.1 | -
NAD synthase (nh3) | ATP + Deamino-NAD+ + Ammonium => AMP + H+ + NAD+ + Diphosphate | cytosol | 6.3.1.5 | WP_016207044.1 | -
Naphthoate synthase | O-Succinylbenzoyl-CoA => CoA + 1,4-Dihydroxy-2-naphthoate | cytosol | 4.1.3.36 | - | -
Pantothenate kinase | ATP + (R)-Pantothenate => D-4'-Phosphopantothenate + ADP + H+ | cytosol | 2.7.1.33 | WP_016206839.1 | -
Phosphopantothenate-cysteine ligase | D-4'-Phosphopantothenate + CTP + L-Cysteine => N-((R)-4-Phosphopantothenoyl)-L-cysteine + CMP + H+ + Diphosphate | cytosol | 6.3.2.5 | WP_016206425.1 | -
Phosphopantothenoylcysteine decarboxylase | N-((R)-4-Phosphopantothenoyl)-L-cysteine + H+ => CO2 + Pantetheine 4'-phosphate | cytosol | 4.1.1.36 | WP_016206425.1 | -
Pantetheine-phosphate adenylyltransferase | ATP + H+ + Pantetheine 4'-phosphate => Dephospho-CoA + Diphosphate | cytosol | 2.7.7.3 | WP_016206409.1 | -
Dephospho-CoA kinase | ATP + Dephospho-CoA => ADP + CoA + H+ | cytosol | 2.7.1.24 | - | -
Ribosylnicotinamide kinase | ATP + N Ribosylnicotinamide C11H15N2O5 => ADP + H+ + NMN | cytosol | 2.7.1.22 | WP_016208485.1 | -
4-Hydroxy-L-threonine kinase | 4-Hydroxy-L-threonine + ATP => ADP + H+ + O-Phospho-4-hydroxy-L-threonine | cytosol | 2.7.1 | - | -
4-Hydroxy-L-threonine synthase | H2O + O-Phospho-4-hydroxy-L-threonine => 4-Hydroxy-L-threonine + Phosphate | cytosol | 4.2.3.1 | WP_016206564.1 | -
Iron-sulfur cluster damage (peroxide, spontaneous) | 2 [4Fe-4S] iron-sulfur cluster + 2 H+ + Hydrogen peroxide => 2 [3Fe-4S] damaged iron-sulfur cluster + 2 Fe3+ + 2 H2O | cytosol | - | none (spontaneous) | -
Iron-sulfur cluster repair | [3Fe-4S] damaged iron-sulfur cluster + Fe2+ => [4Fe-4S] iron-sulfur cluster | cytosol | - | WP_016208348.1 | -
Hypothetical enyme | H2O + Pyridoxamine 5'-phosphate => Phosphate + Pyridoxamine | cytosol | 3.1.3.74 | - | -
Pyridoxamine kinase | ATP + Pyridoxamine => ADP + H+ + Pyridoxamine 5'-phosphate | cytosol | 2.7.1.35 | WP_016208423.1 | -
Pyridoxine 5-phosphate phosphatase | H2O + Pyridoxine 5'-phosphate => Phosphate + Pyridoxine | cytosol | 3.1.3.74 | WP_016205578.1 | -
Pyridoxine kinase | ATP + Pyridoxine => ADP + H+ + Pyridoxine 5'-phosphate | cytosol | 2.7.1.35 | WP_016208423.1 | -
Pyridoxal kinase | ATP + Pyridoxal => ADP + H+ + Pyridoxal 5'-phosphate | cytosol | 2.7.1.35 | WP_016208423.1 | -
Pyridoxal 5-phosphate phosphatase | H2O + Pyridoxal 5'-phosphate => Phosphate + Pyridoxal | cytosol | 3.1.3.74 | WP_016205578.1 or WP_016206051.1 or WP_016208952.1 | -

Genes: WP_016206051.1, WP_016206564.1, WP_016207509.1, WP_016206454.1, WP_016207231.1, WP_016207232.1, WP_016207234.1, WP_016209099.1, WP_016207641.1, WP_016206753.1, WP_016206752.1, WP_016206754.1, WP_016208782.1, WP_016206757.1, WP_016206758.1, WP_016207624.1, WP_016206399.1, WP_016208396.1, WP_016207643.1, WP_016207842.1, WP_016206744.1, WP_016205828.1, WP_016208659.1, WP_016207671.1, WP_016206873.1, WP_016208992.1, WP_016206334.1, WP_016208660.1, WP_016208348.1, WP_016206323.1, WP_016205607.1, WP_016208306.1, WP_016208310.1, WP_016206033.1, WP_016207230.1, WP_016207713.1, WP_016208399.1, WP_016208308.1, WP_016206465.1, WP_040437048.1, WP_016206332.1, WP_016205781.1, WP_016205918.1, WP_016206755.1, WP_016205687.1, WP_016208078.1, WP_016208662.1, WP_016207044.1, WP_016205578.1, WP_016208423.1, WP_016206839.1, WP_016208307.1, WP_016206425.1, WP_016209117.1, WP_016206409.1, WP_016208952.1, WP_016207644.1, WP_016207642.1, WP_016208485.1, WP_016208564.1, WP_016206560.1, WP_016207813.1, WP_016206336.1

Subsystem: Cofactor and Prosthetic Group Biosynthesis